Path2Models BMID000000141243: C5-Branched dibasic acid metabolism
Organism: Pseudomonas aeruginosa (strain LESB58)
5 reactions and 13 genes.
The model assigns no subsystems; reactions are grouped by the KEGG pathway of their KEGG reaction, so a group may be only a fragment of its pathway. Arrows are two-way because the pipeline did not curate directions.

1. R03898 (MNXR15483_i), EC 4.2.1.35
   H2O + citraconate(2-) <-> D-erythro-3-methylmalate(2-)  (intracellular)
   Genes: PLES_19381 or PLES_19391
   KEGG R03898

2. (2R,3S)-3-methylmalate:NAD+ oxidoreductase (MNXR14719_i), EC 1.1.1.85, 1.1.1.n5
   NADH(2-) + CO(2) + 2-oxobutanoate <-> D-erythro-3-methylmalate(2-) + NAD(+)  (intracellular)
   Genes: PLES_19411
   KEGG R00994

3. (R)-2-Methylmalate hydro-lyase (MNXR7636_i), EC 4.2.1.35
   H2O + citraconate(2-) <-> D-citramalate(2-)  (intracellular)
   Genes: PLES_19381 or PLES_19391
   KEGG R03896

4. pyruvate:pyruvate acetaldehydetransferase (decarboxylating) (MNXR392_i), EC 2.2.1.6, 4.1.3.18
   H(+) + 2 pyruvate <-> CO(2) + 2-acetyllactate  (intracellular)
   Genes: PLES_07471 or PLES_32871 or PLES_39961 or PLES_50801 or PLES_50811 or MetaCyc_GHJW_761_MONOMER or MetaCyc_GHJW_5159_MONOMER or MetaCyc_GHJW_5160_MONOMER
   KEGG R00006, R00226

5. Itaconate:CoA ligase (ADP-forming) (MNXR3139_i), EC 6.2.1.5
   CoA + itaconate(2-) + ATP <-> itaconyl-CoA(5-) + ADP + phosphate  (intracellular)
   Genes: PLES_37381 or PLES_37391
   KEGG R02404

Genes: PLES_19381, PLES_19391, PLES_19411, PLES_07471, PLES_32871, PLES_39961, PLES_50801, PLES_50811, MetaCyc_GHJW_761_MONOMER, MetaCyc_GHJW_5159_MONOMER, MetaCyc_GHJW_5160_MONOMER, PLES_37381, PLES_37391